beta-Alanine metabolism in Acidaminococcus fermentans (strain ATCC 25085 / DSM 20731 / VR4)
Subsystem of Path2Models BMID000000141191, a genome-scale metabolic model of Acidaminococcus fermentans (strain ATCC 25085 / DSM 20731 / VR4). It holds 2 reactions and 3 genes.
The model assigns no subsystems; reactions are grouped by the KEGG pathway of their KEGG reaction, so a group may be only a fragment of its pathway. Arrows are two-way because the pipeline did not curate directions.

reaction | equation | compartment | EC | gene rule | PMID
MNXR4895_i: S-adenosylmethioninamine:spermidine 3-aminopropyltransferase | H(+) + 5'-S-methyl-5'-thioadenosine + spermine(4+) <-> spermidine(3+) + S-adenosylmethioninaminium | intracellular | 2.5.1.16, 2.5.1.22 | speE | -
MNXR4088_i: (R)-Pantoate:beta-alanine ligase (AMP-forming) | H(+) + diphosphate(3-) + AMP + (R)-pantothenate <-> beta-alanine zwitterion + ATP + (R)-pantoate | intracellular | 6.3.2.1 | panC or MetaCyc_GHUL_825_MONOMER | -